3-chlorocatechol degradation I (ortho) in an organism or community that the file does not name
Subsystem of PJ (cumbof/muODE), a genome-scale metabolic model of an organism or community that the file does not name. It holds 3 reactions and 1 gene.

reaction | equation | compartment | EC | gene rule | PMID
rxn02141_c0: 3-oxoadipate:NAD+ oxidoreductase | H+ + NADH + Maleylacetate => NAD + 3-Oxoadipate | cytosol | 1.3.1.32 | CP102285_1_1276 | -
rxn02142_c0: 3-oxoadipate:NADP+ oxidoreductase | H+ + NADPH + Maleylacetate => NADP + 3-Oxoadipate | cytosol | 1.3.1.32 | CP102285_1_1276 | -
rxn16086_c0: maleylacetate reductase | H+ + NADH + 5-Methylmaleylacetate => NAD + 2-Methyl-3-oxoadipate | cytosol | 1.3.1.32 | CP102285_1_1276 | -